SRR9219980.asm1 (Gibbons-Lab/2021_microbiome_course_data): Polyprenyl Metabolism
Organism: an organism or community that the file does not name
6 reactions and 4 genes.
The model file names no subsystems; reactions are grouped by the subsystem or pathway that their identifiers have in BiGG, VMH, KEGG or MetaCyc, so a group may be only a fragment of its pathway.

1. HMEDS
   2-C-methyl-D-erythritol 2,4-cyclodiphosphate + 2 Reduced ferredoxin => 2 Oxidized ferredoxin + H2O + Hmbpp c  (cytosol)
   Genes: k141_154_36

2. HMEDR
   2 H+ + Hmbpp c + NADH => H2O + Isopentenyl diphosphate + NAD+  (cytosol)
   Genes: k141_33_69

3. Decaprenyl synthase (DPPS), EC 2.5.1.91
   Farnesyl diphosphate + 7 Isopentenyl diphosphate => All trans Decaprenyl diphosphate + 7 Diphosphate  (cytosol)
   Genes: k141_154_41 or k141_188_45

4. Undecaprenyl-diphosphate synthase (UDPDPS)
   All trans Decaprenyl diphosphate + Isopentenyl diphosphate + H+ => Diphosphate + Undecaprenyl diphosphate  (cytosol)
   Genes: k141_154_41

5. IPDPUDCT
   Geranylgeranyl diphosphate + 7 Isopentenyl diphosphate + H+ => 7 Diphosphate + Undecaprenyl diphosphate  (cytosol)
   Genes: k141_154_41

6. 2C-methyl-D-erythritol 2,4 cyclodiphosphate dehydratase (MECDPDH)
   2-C-methyl-D-erythritol 2,4-cyclodiphosphate + H+ => 1-hydroxy-2-methyl-2-(E)-butenyl 4-diphosphate + H2O  (cytosol)
   Genes: k141_154_36